Glycine, serine, alanine, and threonine metabolism in Escherichia coli P0302308 4
Subsystem of AGORA2 Escherichia coli P0302308 4, a genome-scale metabolic model of Escherichia coli P0302308 4, version 2.01. It holds 22 reactions and 29 genes.

- ammonioacetone + Water + O2 -> Hydrogen peroxide + methylglyoxal + Ammonium in the cytosol. Aminoacetone:Oxygen Oxidoreductase (Deaminating) (Flavin-Containing) (EC 1.4.3.21, 1.4.3.4, 1.4.3.6), encoded by ECP03023084_RS14615. Rhea 28189; KEGG R02529; MetaNetX MNXR95149.
- L-aspartate + ATP -> 4-Phospho-L-aspartate + ADP in the cytosol. aspartate kinase, irreversible, encoded by 1116156.3.4574.peg or 1116156.3.4649.peg or 1116156.3.557.peg.
- L-Aspartate 4-semialdehyde + Nicotinamide adenine dinucleotide phosphate + hydrogenphosphate <-> 4-Phospho-L-aspartate + proton + Nicotinamide adenine dinucleotide phosphate - reduced in the cytosol. aspartate-semialdehyde dehydrogenase (EC 1.2.1.11), encoded by 1116156.3.2912_2.peg or 1116156.3.4050_2.peg. MetaNetX MNXR832.
- Choline + Nicotinamide adenine dinucleotide -> betaine aldehyde + proton + Nicotinamide adenine dinucleotide - reduced in the cytosol. choline dehydrogenase (EC 1.1.1.-, 1.1.1.1), encoded by ECP03023084_RS19915. Rhea 33054; KEGG R08557; MetaNetX MNXR96697.
- betaine aldehyde + Water + Nicotinamide adenine dinucleotide -> glycine betaine + 2 proton + Nicotinamide adenine dinucleotide - reduced in the cytosol. betaine-aldehyde dehydrogenase (EC 1.2.1.8), encoded by ECP03023084_RS19910. Rhea 15308; KEGG R02565; MetaNetX MNXR96237.
- betaine aldehyde + Water + Nicotinamide adenine dinucleotide phosphate -> glycine betaine + 2 proton + Nicotinamide adenine dinucleotide phosphate - reduced in the cytosol. betaine-aldehyde dehydrogenase (EC 1.2.1.8), encoded by ECP03023084_RS19910. Rhea 30070; KEGG R02566; MetaNetX MNXR96238.
- L-homoserine + Nicotinamide adenine dinucleotide <-> L-Aspartate 4-semialdehyde + proton + Nicotinamide adenine dinucleotide - reduced in the cytosol. homoserine dehydrogenase (NADH) (EC 1.1.1.3), encoded by 1116156.3.4574_1.peg or 1116156.3.557_1.peg. MetaNetX MNXR3044.
- L-homoserine + Nicotinamide adenine dinucleotide phosphate <-> L-Aspartate 4-semialdehyde + proton + Nicotinamide adenine dinucleotide phosphate - reduced in the cytosol. homoserine dehydrogenase (NADPH) (EC 1.1.1.3), encoded by 1116156.3.4574.peg or 1116156.3.557.peg. MetaNetX MNXR3045.
- ATP + L-homoserine -> ADP + proton + O-phosphonato-L-homoserine(2-) in the cytosol. homoserine kinase (EC 2.7.1.39), encoded by 1116156.3.558_6.peg. Rhea 13988; KEGG R01771; MetaNetX MNXR100737.
- Water + O-phosphonato-L-homoserine(2-) -> hydrogenphosphate + L-threonine in the cytosol. Threonine Synthase (EC 4.2.3.1), encoded by 1116156.3.559.peg. KEGG R01466; MetaNetX MNXR104846.
- L-threonine -> Acetaldehyde + Glycine in the cytosol. Threonine aldolase, encoded by 1116156.3.1452.peg.
- Glycine + proton + Lipoylprotein -> S-Aminomethyldihydrolipoylprotein + Carbon dioxide in the cytosol. glycine-cleavage complex (EC 1.4.4.2), encoded by ECP03023084_RS07440. MetaNetX MNXR55549.
- S-Aminomethyldihydrolipoylprotein + 5,6,7,8-Tetrahydrofolate -> Dihydrolipolprotein + 5,10-Methylenetetrahydrofolate + Ammonium in the cytosol. glycine cleavage complex (EC 2.1.2.10), encoded by ECP03023084_RS07430 and ECP03023084_RS07435. MetaNetX MNXR82977.
- Dihydrolipolprotein + Nicotinamide adenine dinucleotide -> proton + Lipoylprotein + Nicotinamide adenine dinucleotide - reduced in the cytosol. glycine-cleavage complex (EC 1.8.1.4), encoded by ECP03023084_RS20920 or (ECP03023084_RS07435 and ECP03023084_RS07440) or (unknown gene and ECP03023084_RS07435 and unknown gene). MetaNetX MNXR2572.
- L-serine + 5,6,7,8-Tetrahydrofolate <-> Glycine + Water + 5,10-Methylenetetrahydrofolate in the cytosol. Glycine Hydroxymethyltransferase, Reversible (EC 2.1.2.1), encoded by 1116156.3.3144.peg. Rhea 15484; KEGG R00945; MetaNetX MNXR100142.
- Acetyl-CoA + Glycine <-> L-2-amino-3-oxobutanoic acid + Coenzyme A in the cytosol. glycine C-acetyltransferase (EC 2.3.1.29), encoded by 1116156.3.3651_5.peg or 1116156.3.4252_4.peg. MetaNetX MNXR69171.
- Nicotinamide adenine dinucleotide + L-threonine -> L-2-amino-3-oxobutanoic acid + proton + Nicotinamide adenine dinucleotide - reduced in the cytosol. L-threonine dehydrogenase (EC 1.1.1.103), encoded by 1116156.3.4251.peg. MetaNetX MNXR69968.
- L-threonine -> 2-Oxobutanoate + Ammonium in the cytosol. L-Threonine Deaminase (EC 4.3.1.19), encoded by 1116156.3.3787_2.peg or 1116156.3.4400_3.peg. KEGG R00996; MetaNetX MNXR104714.
- 3-Phospho-D-glycerate + Nicotinamide adenine dinucleotide <-> 3-phosphonatooxypyruvate(3-) + proton + Nicotinamide adenine dinucleotide - reduced in the cytosol. 3-Phospho-D-glycerateNAD+ 2-oxidoreductase (EC 1.1.1.95), encoded by 1116156.3.1655.peg or 1116156.3.3513.peg or 1116156.3.4928.peg. MetaNetX MNXR4184.
- 3-phosphonatooxypyruvate(3-) + L-glutamate -> 2-Oxoglutarate + O-Phospho-L-serine in the cytosol. Phosphoserine Transaminase (EC 2.6.1.52), encoded by 1116156.3.1515_2.peg. Rhea 14332; KEGG R04173; MetaNetX MNXR103225.
- Water + O-Phospho-L-serine -> hydrogenphosphate + L-serine in the cytosol. Phosphoserine Phosphatase (L-Serine) (EC 3.1.3.3), encoded by 1116156.3.5083_4.peg. Rhea 21211; KEGG R00582; MetaNetX MNXR103260.
- D-serine -> Ammonium + Pyruvate in the cytosol. d_Serine deaminase (EC 4.3.1.18), encoded by ECP03023084_RS09975. MetaNetX MNXR84189.

Genes: ECP03023084_RS14615, 1116156.3.2912_2.peg, 1116156.3.4050_2.peg, 1116156.3.4574.peg, 1116156.3.4649.peg, 1116156.3.557.peg, ECP03023084_RS19910, ECP03023084_RS19915, ECP03023084_RS07440, ECP03023084_RS07430, ECP03023084_RS07435, ECP03023084_RS20920, 1116156.3.3144.peg, 1116156.3.3651_5.peg, 1116156.3.4252_4.peg, 1116156.3.4574_1.peg, 1116156.3.557_1.peg, 1116156.3.558_6.peg, 1116156.3.1655.peg, 1116156.3.3513.peg, 1116156.3.4928.peg, 1116156.3.1515_2.peg, 1116156.3.5083_4.peg, ECP03023084_RS09975, 1116156.3.1452.peg, 1116156.3.4251.peg, 1116156.3.3787_2.peg, 1116156.3.4400_3.peg, 1116156.3.559.peg